Lactobacillus delbrueckii subsp. bulgaricus ATCC 11842 (Tjmoutinho/Lactobacillus): Chloroalkane and chloroalkene degradation
Organism: Lactobacillus delbrueckii subsp. bulgaricus ATCC 11842 = JCM 1002
3 reactions and 5 genes.
The model file names no subsystems; reactions are grouped by the subsystem or pathway that their identifiers have in BiGG, VMH, KEGG or MetaCyc, so a group may be only a fragment of its pathway.

1. trans-3-Chloro-2-propene-1-ol:NAD+ oxidoreductase, EC 1.1.1.1
   NAD + trans-3-Chloro-2-propene-1-ol <=> NADH + H+ + 3-Chloroallyl aldehyde  (cytosol)
   Genes: 390333_._7_._peg_._1533 or 390333_._7_._peg_._848 or 390333_._7_._peg_._849 or 390333_._7_._peg_._850

2. cis-3-Chloro-2-propene-1-ol:NAD+ oxidoreductase, EC 1.1.1.1
   NAD + cis-3-Chloro-2-propene-1-ol <=> NADH + H+ + cis-3-Chloroallyl aldehyde  (cytosol)
   Genes: 390333_._7_._peg_._1533 or 390333_._7_._peg_._848 or 390333_._7_._peg_._849 or 390333_._7_._peg_._850

3. dichloromethane chloride-lyase (adding H2O; chloride-hydrolysing; formaldehyde-forming), EC 4.5.1.3
   H2O + Dichloromethane <=> Formaldehyde + 2 H+ + 2 Cl-  (cytosol)
   Genes: 390333_._7_._peg_._532